Path2Models BMID000000141513: Polyketide sugar unit biosynthesis
Organism: Thermomonospora curvata (strain ATCC 19995 / DSM 43183 / JCM 3096 / NCIMB 10081)
4 reactions and 6 genes.
The model assigns no subsystems; reactions are grouped by the KEGG pathway of their KEGG reaction, so a group may be only a fragment of its pathway. Arrows are two-way because the pipeline did not curate directions.

reaction | equation | compartment | EC | gene rule | PMID
MNXR20325_i: dTDP-4-dehydro-6-deoxy-D-glucose 3,5-epimerase | dTDP-4-dehydro-6-deoxy-L-mannose(2-) <-> dTDP-4-dehydro-6-deoxy-alpha-D-glucose | intracellular | 5.1.3.13 | Tcur_2791 or MetaCyc_GHHD_2844_MONOMER | -
MNXR5009_i: dTDPglucose 4,6-hydro-lyase | H2O + dTDP-4-dehydro-6-deoxy-alpha-D-glucose <-> dTDP-alpha-D-glucose | intracellular | 4.2.1.46 | Tcur_2799 or MetaCyc_GHHD_2852_MONOMER | -
MNXR31449_i: dTTP:alpha-D-glucose-1-phosphate thymidylyltransferase | H(+) + diphosphate(3-) + dTDP-alpha-D-glucose <-> H(+) + dTTP(3-) + alpha-D-glucose 1-phosphate(2-) | intracellular | 2.7.7.24, 2.7.7.33 | Tcur_2763 or MetaCyc_GHHD_2816_MONOMER | -
MNXR19172_i: dTDP-6-deoxy-L-talose:NADP+ 4-oxidoreductase | H(+) + dTDP-4-dehydro-6-deoxy-L-mannose(2-) + NADPH <-> NADP(+) + dTDP-6-deoxy-beta-L-mannose | intracellular | 1.1.1.133, 1.1.1.134 | - | -

Genes: Tcur_2791, MetaCyc_GHHD_2844_MONOMER, Tcur_2799, MetaCyc_GHHD_2852_MONOMER, Tcur_2763, MetaCyc_GHHD_2816_MONOMER